Propanoate metabolism in Mus musculus
Subsystem of Mus musculus (alejandrocs98/masters-thesis), a genome-scale metabolic model of Mus musculus. It holds 15 reactions and 40 genes.

reaction | equation | compartment | EC | gene rule | PMID
2 HydroxybutyrateNAD oxidoreductase | 2-Hydroxybutyrate + NAD+ <=> 2-Oxobutanoate + H+ + NADH | cytoplasm | 1.1.1.27 | Ldhal6b or Ldhc or Uevld or (Ldhb and Ldha) or Ldha or Ldhb | -
Acetate-CoA ligase (AMP-forming) | ATP + CoA + Propionate => AMP + Propanoyl Coenzyme A + Diphosphate | mitochondrion | 6.2.1.17 | Acss1 or Acss3 | -
2 Oxobutanoate dehydrogenase | 2-Oxobutanoate + CoA + NAD+ <=> CO2 + NADH + Propanoyl Coenzyme A | mitochondrion | - | Bckdha and Bckdhb and Dld and Dbt | -
Formation of 2-Methyl-3-Oxo-Valeryl Coa | 2 Propanoyl Coenzyme A <=> 2-Methyl-3-Oxo-Valeryl Coenzyme A + CoA | mitochondrion | - | Acat1 | -
Formation of 2-Methyl-3-Oxo-Valerate | 2-Methyl-3-Oxo-Valeryl Coenzyme A + H2O => 2-Methyl-3-Oxo-Valerate + CoA + H+ | mitochondrion | - | - | -
Acetyl-CoA synthase (propionate) | ATP + CoA + Propionate => AMP + Propanoyl Coenzyme A + Diphosphate | cytoplasm | 6.2.1.17 | Acss2 or Aacs | -
2-methylcitrate synthase | H2O + Oxaloacetate + Propanoyl Coenzyme A => 2-Methylcitrate + CoA + H+ | cytoplasm | 2.3.3.5 | - | -
Acetoacetate decarboxylation (irreversible), mitochondrial | Acetoacetate + H+ => Acetone + CO2 | mitochondrion | 4.1.1.4 | - | -
3-hydroxypropanoate:NAD+ oxidoreductase beta-Alanine metabolism / Propanoate metabolism EC:1.1.1.59 | 3-Hydroxypropionate + NAD+ => H+ + 3-Oxopropanoate + NADH | mitochondrion | 1.1.1.59 | - | -
Methylmalonate-semialdehyde dehydrogenase (acylating) | CoA + 3-Oxopropanoate + NAD+ => Acetyl Coenzyme A + CO2 + NADH | mitochondrion | 1.2.1.18, 1.2.1.27 | Aldh6a1 | -
Acetate-CoA ligase (ADP-forming) | ATP + CoA + Propionate => ADP + Orthophosphate + Propanoyl Coenzyme A | cytoplasm | 6.2.1.13 | Acss2 | -
Acetoacetyl-CoA:acetate CoA-transferase | Acetoacetate + ATP + CoA => Acetoacetyl Coenzyme A + AMP + Diphosphate | cytoplasm | 6.2.1.16 | Aacs | -
Formation of 2-Methyl-3-Hydroxy-Valerate | 2-Methyl-3-Oxo-Valerate + H+ + NADH <=> 2-Methyl-3-Hydroxy-Valerate + NAD+ | cytoplasm | - | - | -
3-Oxopropionyl Coenzyme A:NAD+ Oxidoreductase | 2 H+ + Malonyl Coenzyme A + NADPH <=> 3-Oxopropionyl Coenzyme A + H2O + NADP+ | mitochondrion | - | - | -
HMR 9804 | 3-Hydroxypropanoyl Coenzyme A + NADP+ <=> 3-Oxopropionyl Coenzyme A + H+ + NADPH | mitochondrion | - | Hsd17b14 or Hsd3b7 or Dhrs2 or Htatip2 or Hsd17b8 or Rdh10 or Mdh1b or Rdh12 or Cbr4 or Ctbp1 or Rdh13 or Bdh2 or Sdr9c7 or Sdr16c5 or Hsd11b2 or Sdr42e2 or Sdr42e1 or Wwox or Akr1c21 or Adh5 or Akr1b8 or Hsd17b11 or Akr1c6 or Akr1b10 or Rdh14 | -

Genes: Ldhal6b, Ldhc, Uevld, Ldhb, Ldha, Acss1, Acss3, Acss2, Aacs, Aldh6a1, Bckdha, Bckdhb, Dld, Dbt, Acat1, Hsd17b14, Hsd3b7, Dhrs2, Htatip2, Hsd17b8, Rdh10, Mdh1b, Rdh12, Cbr4, Ctbp1, Rdh13, Bdh2, Sdr9c7, Sdr16c5, Hsd11b2, Sdr42e2, Sdr42e1, Wwox, Akr1c21, Adh5, Akr1b8, Hsd17b11, Akr1c6, Akr1b10, Rdh14